One subsystem of EMBL GEMs Tamlana nanhaiensis FHC16, a genome-scale metabolic model of Tamlana nanhaiensis FHC16: 15 reactions and 9 genes.
The model file names no subsystems; reactions are grouped by the subsystem or pathway that their identifiers have in BiGG, VMH, KEGG or MetaCyc, so a group may be only a fragment of its pathway.

reaction | equation | compartment | EC | gene rule | PMID
Alkaline phosphatase  Dihydroneopterin | 2-Amino-4-hydroxy-6-(erythro-1,2,3-trihydroxypropyl)dihydropteridine triphosphate + 3 H2O => Dihydroneopterin + 2 H+ + 3 Phosphate | cytosol | 3.1.3.1 | WP_044626696.1 | -
Glycolaldehyde dehydrogenase | Glycolaldehyde + H2O + NAD+ => Glycolate + 2 H+ + NADH | cytosol | 1.2.1.21 | WP_044627134.1 | -
2-amino-4-hydroxy-6-hydroxymethyldihydropteridine diphosphokinase | ATP + 2 Amino 4 hydroxy 6 hydroxymethyl 7 8 dihydropteridine => AMP + H+ + 2 Amino 4 hydroxy 6 hydroxymethyl 7 8 dihydropteridine diphosphate | cytosol | - | - | -
Dihydropteroate synthase | 4-Aminobenzoate + 2 Amino 4 hydroxy 6 hydroxymethyl 7 8 dihydropteridine diphosphate => Dihydropteroate + Diphosphate | cytosol | 2.5.1.15 | WP_044627406.1 | -
Methylenetetrahydrofolate dehydrogenase (NADP) | 5,10-Methylenetetrahydrofolate + NADP+ <=> 5,10-Methenyltetrahydrofolate + NADPH | cytosol | 1.5.1.5 | WP_044626612.1 | -
Methenyltetrahydrofolate cyclohydrolase | H2O + 5,10-Methenyltetrahydrofolate <=> 10-Formyltetrahydrofolate + H+ | cytosol | 3.5.4.9 | WP_044626612.1 | -
Formyltetrahydrofolate deformylase | 10-Formyltetrahydrofolate + H2O => Formate + H+ + 5,6,7,8-Tetrahydrofolate | cytosol | 3.5.1.10 | WP_044624985.1 | -
Formate-tetrahydrofolate ligase | ATP + Formate + 5,6,7,8-Tetrahydrofolate => 10-Formyltetrahydrofolate + ADP + Phosphate | cytosol | 6.3.4.3 | WP_044626612.1 | -
Tetrahydrofolate aminomethyltransferase | H2O + 5,10-Methenyltetrahydrofolate => 5-Formyltetrahydrofolate + H+ | cytosol | 2.1.2.10 | WP_044626349.1 | -
Aminomethyltransferase | 5-Formyltetrahydrofolate + H+ => H2O + 5,10-Methenyltetrahydrofolate | cytosol | 2.1.2.10 | WP_044626955.1 | -
5 formethyltetrahydrofolate cyclo ligase | 5-Formyltetrahydrofolate + ATP => ADP + 5,10-Methenyltetrahydrofolate + Phosphate | cytosol | 6.3.3.2 | WP_044626955.1 | -
5,10-methylenetetrahydrofolate reductase (NADH) | 2 H+ + 5,10-Methylenetetrahydrofolate + NADH => 5-Methyltetrahydrofolate + NAD+ | cytosol | 1.5.1.20 | WP_044626584.1 | -
5,10-methylenetetrahydrofolate reductase (NADH) | H+ + 5,10-Methylenetetrahydrofolate + NADH => 5-Methyltetrahydrofolate + NAD+ | cytosol | 1.5.1.20 | WP_044626584.1 | -
Dihydrofolate reductase | 7,8-Dihydrofolate + NADP+ <=> NADPH + Folate | cytosol | - | WP_044626865.1 | -
Folate reductase | NADPH + Folate => 7,8-Dihydrofolate + NADP+ | cytosol | 1.5.1.3 | WP_044626865.1 | -

Subsystem: Folate Metabolism